# Glycine, serine and threonine metabolism - Pectobacterium parmentieri WPP163
KEGG pathway pwa00260
Organism: Pectobacterium parmentieri WPP163 (Prokaryotes > Bacteria > Enterobacteria > Pectobacterium)
Projected from a reference pathway through KEGG orthologs, so not all of it need apply to this organism.
Class: Metabolism > Amino acid metabolism

[Threonine biosynthesis, aspartate => homoserine => threonine (module M00018, complete in this genome)]
1) L-Aspartate => 4-Phospho-L-aspartate. ATP + L-Aspartate <=> ADP + 4-Phospho-L-aspartate (R00480, EC 2.7.2.4). Catalysed by aspartate kinase: Pecwa_3947; bifunctional aspartokinase / homoserine dehydrogenase 1: Pecwa_3863; bifunctional aspartokinase / homoserine dehydrogenase 2: Pecwa_0190.
2) 4-Phospho-L-aspartate => L-Aspartate 4-semialdehyde. L-Aspartate 4-semialdehyde + Orthophosphate + NADP+ <=> 4-Phospho-L-aspartate + NADPH + H+ (R02291, EC 1.2.1.11). Catalysed by aspartate-semialdehyde dehydrogenase: Pecwa_4139.
3) L-Aspartate 4-semialdehyde <=> L-Homoserine. L-Homoserine + NAD+ <=> L-Aspartate 4-semialdehyde + NADH + H+ (R01773, EC 1.1.1.3). Catalysed by bifunctional aspartokinase / homoserine dehydrogenase 1: Pecwa_3863; bifunctional aspartokinase / homoserine dehydrogenase 2: Pecwa_0190. Alternatively: L-Homoserine + NADP+ <=> L-Aspartate 4-semialdehyde + NADPH + H+ (R01775, EC 1.1.1.3). Catalysed by bifunctional aspartokinase / homoserine dehydrogenase 1: Pecwa_3863; bifunctional aspartokinase / homoserine dehydrogenase 2: Pecwa_0190.
4) L-Homoserine => O-Phospho-L-homoserine. ATP + L-Homoserine <=> ADP + O-Phospho-L-homoserine (R01771, EC 2.7.1.39). Catalysed by homoserine kinase: Pecwa_3862.
5) O-Phospho-L-homoserine => L-Threonine. O-Phospho-L-homoserine + H2O <=> L-Threonine + Orthophosphate (R01466, EC 4.2.3.1). Catalysed by threonine synthase: Pecwa_3861.

[Serine biosynthesis, glycerate-3P => serine (module M00020, complete in this genome)]
1) 3-Phospho-D-glycerate <=> 3-Phosphonooxypyruvate. 3-Phospho-D-glycerate + NAD+ <=> 3-Phosphonooxypyruvate + NADH + H+ (R01513, EC 1.1.1.95). Catalysed by D-3-phosphoglycerate dehydrogenase / 2-oxoglutarate reductase: Pecwa_3876.
2) 3-Phosphonooxypyruvate <=> O-Phospho-L-serine. O-Phospho-L-serine + 2-Oxoglutarate <=> 3-Phosphonooxypyruvate + L-Glutamate (R04173, EC 2.6.1.52). Catalysed by phosphoserine aminotransferase: Pecwa_2000.
3) O-Phospho-L-serine => L-Serine. O-Phospho-L-serine + H2O <=> L-Serine + Orthophosphate (R00582, EC 3.1.3.3). Catalysed by phosphoserine phosphatase: Pecwa_0547.

[Glycine cleavage system (module M00621, complete in this genome)]
1) Glycine + Lipoylprotein <=> [Protein]-S8-aminomethyldihydrolipoyllysine + CO2 (R03425, EC 1.4.4.2). Catalysed by glycine cleavage system P protein (glycine dehydrogenase): Pecwa_0840.
2) [Protein]-S8-aminomethyldihydrolipoyllysine + Tetrahydrofolate <=> Dihydrolipoylprotein + 5,10-Methylenetetrahydrofolate + Ammonia (R04125, EC 2.1.2.10). Catalysed by glycine cleavage system T protein (aminomethyltransferase): Pecwa_0838.
3) Dihydrolipoylprotein => Lipoylprotein. Dihydrolipoylprotein + NAD+ <=> Lipoylprotein + NADH + H+ (R03815, EC 1.8.1.4). Catalysed by dihydrolipoyl dehydrogenase: Pecwa_3752.
4) From the substrate of step 2: Glycine + Tetrahydrofolate => Ammonia + 5,10-Methylenetetrahydrofolate. Glycine + Tetrahydrofolate + NAD+ <=> 5,10-Methylenetetrahydrofolate + Ammonia + CO2 + NADH + H+ (R01221, EC 1.4.1.27). Catalysed by glycine cleavage system P protein (glycine dehydrogenase): Pecwa_0840; dihydrolipoyl dehydrogenase: Pecwa_3752; glycine cleavage system T protein (aminomethyltransferase): Pecwa_0838; glycine cleavage system H protein: Pecwa_0839.

[Further reactions]
* L-Aspartate 4-semialdehyde => L-2,4-Diaminobutanoate. L-Glutamate + L-Aspartate 4-semialdehyde <=> 2-Oxoglutarate + L-2,4-Diaminobutanoate (R06977, EC 2.6.1.76). Catalysed by diaminobutyrate-2-oxoglutarate transaminase: Pecwa_2355.
* Glycine <=> L-Serine. 5,10-Methylenetetrahydrofolate + Glycine + H2O <=> Tetrahydrofolate + L-Serine (R00945, EC 2.1.2.1). Catalysed by glycine hydroxymethyltransferase: Pecwa_1231, Pecwa_4018.
* L-Serine => Pyruvate. L-Serine <=> Pyruvate + Ammonia (R00220, EC 4.3.1.17, 4.3.1.19). Catalysed by L-serine dehydratase: Pecwa_2223; threonine dehydratase: Pecwa_1844, Pecwa_4217.
* L-2,4-Diaminobutanoate => 1,3-Diaminopropane. L-2,4-Diaminobutanoate <=> 1,3-Diaminopropane + CO2 (R07650, EC 4.1.1.86). Catalysed by L-2,4-diaminobutyrate decarboxylase: Pecwa_2354.
* L-Allothreonine => L-2-Amino-3-oxobutanoic acid. L-Allothreonine + NADP+ <=> L-2-Amino-3-oxobutanoic acid + NADPH + H+ (R10851, EC 1.1.1.381). Catalysed by 3-hydroxy acid dehydrogenase / malonic semialdehyde reductase: Pecwa_2351.
* L-Threonine => 2-Oxobutanoate. L-Threonine <=> 2-Oxobutanoate + Ammonia (R00996, EC 4.3.1.19). Catalysed by threonine dehydratase: Pecwa_1844, Pecwa_4217.
* L-Threonine => L-2-Amino-3-oxobutanoic acid. L-Threonine + NAD+ <=> L-2-Amino-3-oxobutanoic acid + NADH + H+ (R01465, EC 1.1.1.103). Catalysed by threonine 3-dehydrogenase: Pecwa_4367.
* L-Serine <=> D-Serine (R00589, EC 5.1.1.10). Catalysed by amino-acid racemase: Pecwa_3160.
* L-Serine => Phosphatidylserine. CDP-diacylglycerol + L-Serine <=> CMP + Phosphatidylserine (R01800, EC 2.7.8.8). Catalysed by CDP-diacylglycerol---serine O-phosphatidyltransferase: Pecwa_3494.
* L-Serine => L-Tryptophan. L-Serine + Indoleglycerol phosphate <=> L-Tryptophan + D-Glyceraldehyde 3-phosphate + H2O (R02722, EC 4.2.1.20). Catalysed by tryptophan synthase alpha chain: Pecwa_2301; tryptophan synthase beta chain: Pecwa_2302.
* D-Glycerate <=> Hydroxypyruvate. D-Glycerate + NAD+ <=> Hydroxypyruvate + NADH + H+ (R01388, EC 1.1.1.29, 1.1.1.81). Catalysed by glycerate dehydrogenase: Pecwa_1931; glyoxylate/hydroxypyruvate/2-ketogluconate reductase: Pecwa_4455.
* D-Glycerate <=> Hydroxypyruvate. D-Glycerate + NADP+ <=> Hydroxypyruvate + NADPH + H+ (R01392, EC 1.1.1.79, 1.1.1.81). Catalysed by glyoxylate/hydroxypyruvate/2-ketogluconate reductase: Pecwa_4455.
* D-Glycerate => 2-Phospho-D-glycerate. D-Glycerate + ATP <=> 2-Phospho-D-glycerate + ADP (R08572, EC 2.7.1.165). Catalysed by glycerate 2-kinase: Pecwa_3551, Pecwa_3623.
* 2-Phospho-D-glycerate <=> 3-Phospho-D-glycerate (R01518, EC 5.4.2.11). Catalysed by 2,3-bisphosphoglycerate-dependent phosphoglycerate mutase: Pecwa_3076; 2,3-bisphosphoglycerate-dependent phosphoglycerate mutase: Pecwa_3868.

[Other genes on the map]
* Pecwa_4368: 2-amino-3-ketobutyrate coenzyme

[Modules complete in this genome]
* Serine biosynthesis, glycerate-3P => serine (M00020)
* Threonine biosynthesis, aspartate => homoserine => threonine (M00018)
* Glycine cleavage system (M00621)
